# Mismatch repair - Streptococcus suis A7 (serotype 2)
KEGG pathway ssf03430
Organism: Streptococcus suis A7 (serotype 2) (Prokaryotes > Bacteria > Bacilli > Streptococcus)
Genes are placed on KEGG's reference pathway by orthology. The organism may not use every step.
Class: Genetic Information Processing > Replication and repair

DNA mismatch repair (MMR) is a highly conserved biological pathway that plays a key role in maintaining genomic stability. MMR corrects DNA mismatches generated during DNA replication, thereby preventing mutations from becoming permanent in dividing cells. MMR also suppresses homologous recombination and was recently shown to play a role in DNA damage signaling. Defects in MMR are associated with genome-wide instability, predisposition to certain types of cancer including HNPCC, resistance to certain chemotherapeutic agents, and abnormalities in meiosis and sterility in mammalian systems. The Escherichia coli MMR pathway has been extensively studied and is well characterized. In E. coli, the mismatch-activated MutS-MutL-ATP complex licenses MutH to incise the nearest unmethylated GATC sequence. UvrD and an exonuclease generate a gap. This gap is filled by pol III and DNA ligase. The GATC sites are then methylated by Dam. Several human MMR proteins have been identified based on their homology to E. coli MMR proteins. These include human homologs of MutS and MutL. Although E. coli MutS and MutL proteins are homodimers, human MutS and MutL homologs are heterodimers. The role of hemimethylated dGATC sites as a signal for strand discrimination is not conserved from E. coli to human. Human MMR is presumed to be nick-directed in vivo, and is thought to discriminate daughter and template strands using a strand-specific nick.

Genes
  mutS (SSUA7_1936): DNA mismatch repair protein MutS [K03555]
  mutS2 (SSUA7_0219): DNA mismatch repair protein [K07456]
  mutL (SSUA7_0057): DNA mismatch repair protein MutL [K03572]
  SSUA7_0681: superfamily I DNA/RNA helicase [K03657; EC 5.6.2.4]
  xseA (SSUA7_1488): putative exodeoxyribonuclease VII large subunit [K03601; EC 3.1.11.6]
  SSUA7_1487: exodeoxyribonuclease VII small subunit [K03602; EC 3.1.11.6]
  SSUA7_1155: single-stranded DNA-specific exonuclease [K07462; EC 3.1.-.-]
  SSUA7_0140: single-stranded DNA-binding protein [K03111]
  SSUA7_1652: single-stranded DNA-binding protein [K03111]
  dnaE (SSUA7_0497): DNA polymerase III alpha subunit [K02337; EC 2.7.7.7]
  polC (SSUA7_1774): DNA polymerase III PolC [K03763; EC 2.7.7.7]
  SSUA7_0002: DNA polymerase III subunit beta [K02338; EC 2.7.7.7]
  SSUA7_1459: DNA polymerase III subunits gamma and tau [K02343; EC 2.7.7.7]
  holA (SSUA7_1374): DNA polymerase III subunit delta [K02340; EC 2.7.7.7]
  SSUA7_0616: DNA polymerase III subunit delta' [K02341; EC 2.7.7.7]
  ligA (SSUA7_1035): NAD-dependent DNA ligase LigA [K01972; EC 6.5.1.2]
